EMBL GEMs Clostridium pasteurianum GL11: Transport, Outer Membrane Porin
Organism: Clostridium pasteurianum GL11
57 reactions and 2 genes.
The model file names no subsystems; reactions are grouped by the subsystem or pathway that their identifiers have in BiGG, VMH, KEGG or MetaCyc, so a group may be only a fragment of its pathway.

1. 23cAMP transport via diffusion (extracellular to periplasm)
   2',3'-Cyclic AMP [extracellular space] ⇌ 2',3'-Cyclic AMP [periplasm]

2. 23cCMP transport via diffusion (extracellular to periplasm)
   2',3'-Cyclic CMP [extracellular space] ⇌ 2',3'-Cyclic CMP [periplasm]

3. 23cGMP transport via diffusion (extracellular to periplasm)
   2',3'-Cyclic GMP [extracellular space] ⇌ 2',3'-Cyclic GMP [periplasm]

4. 23cUMP transport via diffusion (extracellular to periplasm)
   2',3'-Cyclic UMP [extracellular space] ⇌ 2',3'-Cyclic UMP [periplasm]

5. 3 hydroxyphenylacetic acid transport via diffusion extracellular to periplasm
   3 Hydroxyphenylacetic acid [extracellular space] ⇌ 3 Hydroxyphenylacetic acid [periplasm]
   Genes: WP_066019842.1

6. LalaDgluMdap (tripeptide) transport via diffusion (extracellular to periplasm)
   L-alanine-D-glutamate-meso-2,6-diaminoheptanedioate [extracellular space] ⇌ L-alanine-D-glutamate-meso-2,6-diaminoheptanedioate [periplasm]

7. Acetate transport via diffusion (extracellular to periplasm)
   Acetate [extracellular space] ⇌ Acetate [periplasm]
   Genes: WP_066020946.1

8. Adenine transport via diffusion (extracellular to periplasm)
   Adenine [extracellular space] ⇌ Adenine [periplasm]

9. D-alanyl-D-alanine (DalaDala) transport via diffusion (extracellular to periplasm)
   D-Alanyl-D-alanine [extracellular space] ⇌ D-Alanyl-D-alanine [periplasm]

10. GlcNAc-anhMurNAc transport via diffusion (extracellular to periplasm)
   N-Acetyl-D-glucosamine(anhydrous)N-Acetylmuramic acid [extracellular space] ⇌ N-Acetyl-D-glucosamine(anhydrous)N-Acetylmuramic acid [periplasm]

11. Arsenite transport via diffusion (extracellular to periplasm)
   Arsenite [extracellular space] ⇌ Arsenite [periplasm]

12. Butyrate transport via diffusion (extracellular to periplasm)
   Butyrate (n-C4:0) [extracellular space] ⇌ Butyrate (n-C4:0) [periplasm]
   Genes: WP_066020946.1

13. Calcium (Ca+2) transport via diffusion (extracellular to periplasm), EC 3.6.3.8
   Calcium [extracellular space] ⇌ Calcium [periplasm]
   Genes: WP_066020946.1

14. Cadmium (Cd+2) transport via diffusion (extracellular to periplasm)
   Cadmium [extracellular space] ⇌ Cadmium [periplasm]
   Genes: WP_066020946.1

15. Chloride (Cl-1) transport via diffusion (extracellular to periplasm)
   Chloride [extracellular space] ⇌ Chloride [periplasm]
   Genes: WP_066020946.1

16. CO2 transport via diffusion (extracellular to periplasm)
   CO2 [extracellular space] ⇌ CO2 [periplasm]
   Genes: WP_066020946.1

17. Cobalt (Co+2) transport via diffusion (extracellular to periplasm)
   Co2+ [extracellular space] ⇌ Co2+ [periplasm]
   Genes: WP_066020946.1

18. Copper (Cu+2) transport via diffusion (extracellular to periplasm)
   Cu2+ [extracellular space] ⇌ Cu2+ [periplasm]
   Genes: WP_066020946.1

19. D-arabinose transport via diffusion (extracellular to periplasm)
   D Arabinose [extracellular space] ⇌ D Arabinose [periplasm]
   Genes: WP_066019842.1

20. Ethanol transport via diffusion (extracellular to periplasm)
   Ethanol [extracellular space] ⇌ Ethanol [periplasm]
   Genes: WP_066020946.1

21. Iron (II) transport via diffusion (extracellular to periplasm)
   Fe2+ [extracellular space] ⇌ Fe2+ [periplasm]
   Genes: WP_066020946.1

22. Iron (III) transport via diffusion (extracellular to periplasm)
   Fe3+ [extracellular space] ⇌ Fe3+ [periplasm]
   Genes: WP_066020946.1

23. Formate transport via diffusion (extracellular to periplasm)
   Formate [extracellular space] ⇌ Formate [periplasm]
   Genes: WP_066020946.1

24. Glycerophoglycerol transport via diffusion (extracellular to periplasm)
   Glycerophosphoglycerol [extracellular space] ⇌ Glycerophosphoglycerol [periplasm]

25. D-galacturonate transport via diffusion (extracellular to periplasm)
   D-Galacturonate [extracellular space] ⇌ D-Galacturonate [periplasm]
   Genes: WP_066020946.1

26. D-glucuronat transport via diffusion (extracellular to periplasm)
   D-Glucuronate [extracellular space] ⇌ D-Glucuronate [periplasm]
   Genes: WP_066020946.1

27. Glycerol transport via diffusion (extracellular to periplasm)
   Glycerol [extracellular space] ⇌ Glycerol [periplasm]
   Genes: WP_066020946.1

28. Guanosine transport via diffusion (extracellular to periplasm)
   Guanosine [extracellular space] ⇌ Guanosine [periplasm]

29. Glutathione transport via diffusion (extracellular to periplasm)
   Reduced glutathione [extracellular space] ⇌ Reduced glutathione [periplasm]

30. H2O transport via diffusion (extracellular to periplasm)
   H2O [extracellular space] ⇌ H2O [periplasm]
   Genes: WP_066020946.1 (can also be spontaneous)

31. Hydrogen transport via diffusion (extracellular to periplasm)
   H2 [extracellular space] ⇌ H2 [periplasm]
   Genes: WP_066020946.1

32. Proton transport via diffusion (extracellular to periplasm)
   H+ [extracellular space] ⇌ H+ [periplasm]
   Genes: WP_066020946.1

33. Hypoxanthine transport via diffusion (extracellular to periplasm)
   Hypoxanthine [extracellular space] ⇌ Hypoxanthine [periplasm]
   Genes: WP_066020946.1

34. L-isoleucine transport via diffusion (extracellular to periplasm)
   L-Isoleucine [extracellular space] ⇌ L-Isoleucine [periplasm]
   Genes: WP_066020946.1

35. L-leucine transport via diffusion (extracellular to periplasm)
   L-Leucine [extracellular space] ⇌ L-Leucine [periplasm]
   Genes: WP_066020946.1

36. Methanol transport via diffusion (extracellular to periplasm)
   Methanol [extracellular space] ⇌ Methanol [periplasm]
   Genes: WP_066020946.1

37. Magnesium (Mg+2) transport via diffusion (extracellular to periplasm)
   Magnesium [extracellular space] ⇌ Magnesium [periplasm]
   Genes: WP_066020946.1

38. Manganese (Mn+2) transport via diffusion (extracellular to periplasm)
   Mn2+ [extracellular space] ⇌ Mn2+ [periplasm]
   Genes: WP_066020946.1

39. Methanesulfonate transport via diffusion (extracellular to periplasm)
   Methanesulfonate [extracellular space] ⇌ Methanesulfonate [periplasm]
   Genes: WP_066020946.1

40. Sodium transport via diffusion (extracellular to periplasm)
   Sodium [extracellular space] ⇌ Sodium [periplasm]
   Genes: WP_066020946.1

41. Ammonia transport via diffusion (extracellular to periplasm)
   Ammonium [extracellular space] ⇌ Ammonium [periplasm]
   Genes: WP_066020946.1 (can also be spontaneous)

42. Nickel transport via diffusion (extracellular to periplasm)
   Nickel [extracellular space] ⇌ Nickel [periplasm]
   Genes: WP_066020946.1

43. Nitrite transport via diffusion (extracellular to periplasm)
   Nitrite [extracellular space] ⇌ Nitrite [periplasm]
   Genes: WP_066020946.1

44. Nitrate transport via diffusion (extracellular to periplasm)
   Nitrate [extracellular space] ⇌ Nitrate [periplasm]
   Genes: WP_066020946.1

45. Phosphate transport via diffusion (extracellular to periplasm)
   Phosphate [extracellular space] ⇌ Phosphate [periplasm]
   Genes: WP_066020946.1

46. Propionate transport via diffusion
   Propionate (n-C3:0) [extracellular space] ⇌ Propionate (n-C3:0) [periplasm]
   Genes: WP_066020946.1

47. Putrescine transport via diffusion (extracellular to periplasm)
   Putrescine [extracellular space] ⇌ Putrescine [periplasm]

48. Pyruvate transport via diffusion (extracellular to periplasm)
   Pyruvate [extracellular space] ⇌ Pyruvate [periplasm]
   Genes: WP_066020946.1

49. Raffinose transport transport via diffusion extracellular to periplasm
   Raffinose [extracellular space] ⇌ Raffinose [periplasm]
   Genes: WP_066019842.1

50. Ribose transport via diffusion (extracellular to periplasm)
   D-Ribose [extracellular space] ⇌ D-Ribose [periplasm]

51. Salicin transport transport via diffusion extracellular to periplasm
   Salicin [extracellular space] ⇌ Salicin [periplasm]
   Genes: WP_066019842.1

52. Sucrose transport transport via diffusion (extracellular to periplasm)
   Sucrose [extracellular space] ⇌ Sucrose [periplasm]

53. Sucrose transport via permease
   Sucrose [periplasm] → Sucrose [cytosol]

54. Taurine transport via diffusion (extracellular to periplasm)
   Taurine [extracellular space] ⇌ Taurine [periplasm]
   Genes: WP_066020946.1

55. Trehalose transport via diffusion (extracellular to periplasm)
   Trehalose [extracellular space] ⇌ Trehalose [periplasm]

56. L-valine transport via diffusion (extracellular to periplasm)
   L-Valine [extracellular space] ⇌ L-Valine [periplasm]
   Genes: WP_066020946.1

57. Zinc (Zn+2) transport via diffusion (extracellular to periplasm)
   Zinc [extracellular space] ⇌ Zinc [periplasm]
   Genes: WP_066020946.1

Genes: WP_066019842.1, WP_066020946.1